Alanine and Aspartate Metabolism in an organism or community that the file does not name
Subsystem of Ecoli_WT_Glc (lasillje/MSC-Thermo), a genome-scale metabolic model of an organism or community that the file does not name. It holds 7 reactions.
The model file names no subsystems; reactions are grouped by the subsystem or pathway that their identifiers have in BiGG, VMH, KEGG or MetaCyc, so a group may be only a fragment of its pathway.

reaction | equation | compartment | EC | gene rule | PMID
ALAR: Alanine racemase | ala-L ⇌ ala-D | cytosol | 5.1.1.1 | - | -
DAAD: D-Amino acid dehydrogenase | ala-D + FAD + H2O + 0.892057 H+ ⇌ FADH2 + Ammonia + Pyruvate | cytosol | 1.4.99.1 | - | -
ASNN: L-asparaginase | asn-L + H2O ⇌ asp-L + Ammonia + 0.107943 H+ | cytosol | 3.5.1.1, 3.5.1.38, 3.5.5.4 | - | -
ASNS1: Asparagine synthase (glutamine-hydrolysing) | asp-L + ATP C10H12N5O13P3 + gln-L + H2O ⇌ AMP C10H12N5O7P + asn-L + glu-L + Diphosphate + 1.88946 H+ | cytosol | 6.3.5.4 | - | -
ASNS2: Asparagine synthetase | asp-L + ATP C10H12N5O13P3 + Ammonia ⇌ AMP C10H12N5O7P + asn-L + Diphosphate + 1.78152 H+ | cytosol | 6.3.1.1, 6.3.5.4 | - | -
ASPTA: Aspartate transaminase | 2-Oxoglutarate + asp-L ⇌ glu-L + Oxaloacetate | cytosol | 2.6.1.1 | - | -
ASPT: L-aspartase | asp-L ⇌ Fumarate + Ammonia + 0.107943 H+ | cytosol | 4.3.1.1 | - | -